Valine, leucine and isoleucine biosynthesis in Trichodesmium erythraeum (strain IMS101)
Subsystem of Path2Models BMID000000141235, a genome-scale metabolic model of Trichodesmium erythraeum (strain IMS101). It holds 24 reactions and 25 genes.
The model assigns no subsystems; reactions are grouped by the KEGG pathway of their KEGG reaction, so a group may be only a fragment of its pathway. Arrows are two-way because the pipeline did not curate directions.

1. R03898 (MNXR15483_i), EC 4.2.1.35
   H2O + citraconate(2-) <-> D-erythro-3-methylmalate(2-)  (intracellular)
   Genes: Tery_1041 or Tery_2728

2. (2R,3S)-3-methylmalate:NAD+ oxidoreductase (MNXR14719_i), EC 1.1.1.85, 1.1.1.n5
   NADH(2-) + CO(2) + 2-oxobutanoate <-> D-erythro-3-methylmalate(2-) + NAD(+)  (intracellular)
   Genes: Tery_4403

3. 3-Isopropylmalate:NAD+ oxidoreductase (MNXR3132_i), EC 1.1.1.85
   H(+) + NADH(2-) + (2S)-2-isopropyl-3-oxosuccinate(2-) <-> NAD(+) + (2R,3S)-3-isopropylmalate(2-)  (intracellular)
   Genes: Tery_4403 or MetaCyc_GJDR_4449_MONOMER

4. 3-Isopropylmalate hydro-lyase (MNXR3133_i), EC 4.2.1.33
   (2R,3S)-3-isopropylmalate(2-) <-> 2-isopropylmaleate(2-) + H2O  (intracellular)
   Genes: Tery_1041 or Tery_2728 or MetaCyc_GJDR_1048_MONOMER

5. 2-Isopropylmalate hydro-lyase (MNXR3134_i), EC 4.2.1.33
   (2S)-2-isopropylmalate(2-) <-> 2-isopropylmaleate(2-) + H2O  (intracellular)
   Genes: Tery_1041 or Tery_2728 or MetaCyc_GJDR_1048_MONOMER

6. L-leucine:NAD+ oxidoreductase (deaminating) (MNXR5732_i), EC 1.4.1.9
   H(+) + NADH(2-) + NH4(+) + 4-methyl-2-oxopentanoate <-> L-leucine zwitterion + H2O + NAD(+)  (intracellular)
   Genes: Tery_0889

7. L-Leucine:2-oxoglutarate aminotransferase (MNXR31792_i), EC 2.6.1.42, 2.6.1.6, 2.6.1.67
   4-methyl-2-oxopentanoate + L-glutamate <-> L-leucine zwitterion + 2-oxoglutarate  (intracellular)
   Genes: Tery_0889 or MetaCyc_GJDR_4136_MONOMER or MetaCyc_GJDR_896_MONOMER

8. L-Valine:2-oxoglutarate aminotransferase (MNXR32586_i), EC 2.6.1.42, 2.6.1.6
   3-methyl-2-oxobutanoate + L-glutamate <-> L-valine zwitterion + 2-oxoglutarate  (intracellular)
   Genes: Tery_0889 or Tery_3688 or MetaCyc_GJDR_4136_MONOMER or MetaCyc_GJDR_896_MONOMER

9. L-Isoleucine:2-oxoglutarate aminotransferase (MNXR31743_i), EC 2.6.1.42, 2.6.1.67
   2-oxoglutarate + L-isoleucine zwitterion <-> (S)-3-methyl-2-oxovalerate + L-glutamate  (intracellular)
   Genes: Tery_0889 or MetaCyc_GJDR_4136_MONOMER or MetaCyc_GJDR_896_MONOMER

10. (R)-2,3-Dihydroxy-3-methylpentanoate hydro-lyase (MNXR1536_i), EC 4.2.1.9
   H2O + (S)-3-methyl-2-oxovalerate <-> (2R,3R)-2,3-dihydroxy-3-methylpentanoate  (intracellular)
   Genes: Tery_0019 or MetaCyc_GJDR_19_MONOMER

11. (R)-2,3-Dihydroxy-3-methylpentanoate:NADP+ oxidoreductase (isomerizing) (MNXR15892_i), EC 1.1.1.86
   H(+) + (R)-3-hydroxy-3-methyl-2-oxopentanoate + NADPH <-> (2R,3R)-2,3-dihydroxy-3-methylpentanoate + NADP(+)  (intracellular)
   Genes: Tery_4335

12. (R)-2,3-Dihydroxy-3-methylbutanoate:NADP+ oxidoreductase (isomerizing) (MNXR15675_i), EC 1.1.1.86
   H(+) + 3-hydroxy-3-methyl-2-oxobutanoate + NADPH <-> NADP(+) + 2,3-dihydroxy-3-methylbutanoate  (intracellular)
   Genes: Tery_4335

13. 2,3-Dihydroxy-3-methylbutanoate hydro-lyase (MNXR1535_i), EC 4.2.1.9
   2,3-dihydroxy-3-methylbutanoate <-> H2O + 3-methyl-2-oxobutanoate  (intracellular)
   Genes: Tery_0019 or MetaCyc_GJDR_19_MONOMER

14. acetyl-CoA:3-methyl-2-oxobutanoate C-acetyltransferase (thioester-hydrolysing, carboxymethyl-forming) (MNXR3135_i), EC 2.3.3.13, 4.1.3.12
   H2O + acetyl-CoA(4-) + 3-methyl-2-oxobutanoate <-> H(+) + CoA + (2S)-2-isopropylmalate(2-)  (intracellular)
   Genes: Tery_0286 or Tery_2253 or Tery_3757 or MetaCyc_GJDR_290_MONOMER or MetaCyc_GJDR_2275_MONOMER or MetaCyc_GJDR_3796_MONOMER

15. L-Valine:pyruvate aminotransferase (MNXR5342_i), EC 2.6.1.66
   3-methyl-2-oxobutanoate + L-alanine zwitterion <-> L-valine zwitterion + pyruvate  (intracellular)
   Genes: Tery_3688 or Tery_0889 or MetaCyc_GJDR_3724_MONOMER

16. pyruvate:2-oxobutanoate acetaldehydetransferase (decarboxylating) (MNXR385_i), EC 2.2.1.6, 4.1.3.18
   H(+) + 2-oxobutanoate + pyruvate <-> (S)-2-hydroxy-2-ethyl-3-oxobutanoate + CO(2)  (intracellular)
   Genes: Tery_1850 or Tery_1928 or Tery_2843 or MetaCyc_GJDR_1862_MONOMER or MetaCyc_GJDR_1941_MONOMER or MetaCyc_GJDR_2868_MONOMER

17. (S)-2-Aceto-2-hydroxybutanoate:NADP+ oxidoreductase (isomerizing) (MNXR15893_i), EC 1.1.1.86, 5.4.99.3
   (S)-2-hydroxy-2-ethyl-3-oxobutanoate <-> (R)-3-hydroxy-3-methyl-2-oxopentanoate  (intracellular)
   Genes: Tery_4335

18. pyruvate:pyruvate acetaldehydetransferase (decarboxylating) (MNXR392_i), EC 2.2.1.6, 4.1.3.18
   H(+) + 2 pyruvate <-> CO(2) + 2-acetyllactate  (intracellular)
   Genes: Tery_1850 or Tery_1928 or Tery_2843 or MetaCyc_GJDR_1862_MONOMER or MetaCyc_GJDR_1941_MONOMER or MetaCyc_GJDR_2868_MONOMER

19. 2-Acetolactate methylmutase (MNXR6714_i), EC 1.1.1.86, 5.4.99.3
   3-hydroxy-3-methyl-2-oxobutanoate <-> 2-acetyllactate  (intracellular)
   Genes: Tery_4335

20. R01652 (MNXR3962_i), EC 1.1.1.85
   H(+) + (2S)-2-isopropyl-3-oxosuccinate(2-) <-> CO(2) + 4-methyl-2-oxopentanoate  (intracellular)
   Genes: Tery_4403

21. L-Valine:NAD+ oxidoreductase(deaminating) (MNXR14818_i), EC 1.4.1.23, 1.4.1.9
   H(+) + NADH(2-) + NH4(+) + 3-methyl-2-oxobutanoate <-> L-valine zwitterion + H2O + NAD(+)  (intracellular)
   Genes: Tery_0889 or Tery_3688

22. L-Isoleucine:NAD+ oxidoreductase(deaminating) (MNXR14982_i), EC 1.4.1.9
   H2O + L-isoleucine zwitterion + NAD(+) <-> H(+) + NADH(2-) + NH4(+) + (S)-3-methyl-2-oxovalerate  (intracellular)
   Genes: Tery_0889

23. L-threonine ammonia-lyase (2-oxobutanoate-forming) (MNXR5058_i), EC 4.3.1.19
   NH4(+) + 2-oxobutanoate <-> L-threonine zwitterion  (intracellular)

24. (R)-2-Methylmalate hydro-lyase (MNXR7636_i), EC 4.2.1.35
   H2O + citraconate(2-) <-> D-citramalate(2-)  (intracellular)
   Genes: Tery_1041 or Tery_2728

Genes: Tery_0889, Tery_3688, MetaCyc_GJDR_4136_MONOMER, MetaCyc_GJDR_896_MONOMER, Tery_1041, Tery_2728, Tery_4403, Tery_4335, MetaCyc_GJDR_1048_MONOMER, MetaCyc_GJDR_4449_MONOMER, Tery_0286, Tery_2253, Tery_3757, MetaCyc_GJDR_290_MONOMER, MetaCyc_GJDR_2275_MONOMER, MetaCyc_GJDR_3796_MONOMER, MetaCyc_GJDR_3724_MONOMER, Tery_0019, MetaCyc_GJDR_19_MONOMER, Tery_1850, Tery_1928, Tery_2843, MetaCyc_GJDR_1862_MONOMER, MetaCyc_GJDR_1941_MONOMER, MetaCyc_GJDR_2868_MONOMER